One subsystem of Xanthomonas_campestris_pv._campestris_str._ATCC_33913_SEED_model (yw595/SEED), a genome-scale metabolic model of Xanthomonas campestris pv. campestris str. ATCC 33913: 12 reactions and 8 genes.
The model file names no subsystems; reactions are grouped by the subsystem or pathway that their identifiers have in BiGG, VMH, KEGG or MetaCyc, so a group may be only a fragment of its pathway.

1. 1-hydroxy-2-methyl-2-(E)-butenyl 4-diphosphate reductase (ipdp), EC 1.17.1.2
   NADH + H+ + 1-Hydroxy-2-methyl-2-butenyl 4-diphosphate → H2O + NAD + Isopentenyldiphosphate  (cytosol)
   Genes: peg.1238

2. trans,trans-Farnesyl-diphosphate:isopentenyl-diphosphate, EC 2.5.1.29
   Isopentenyldiphosphate + Farnesyldiphosphate → PPi + Geranylgeranyl diphosphate  (cytosol)
   Genes: (peg.2921) or (peg.2768) or (peg.2921) or (peg.2768)

3. Geranyl-diphosphate:isopentenyl-diphosphate geranyltrans-transferase, EC 2.5.1.10
   Isopentenyldiphosphate + Geranyldiphosphate → PPi + Farnesyldiphosphate  (cytosol)
   Genes: (peg.2921) or (peg.2768)

4. di-trans,poly-cis-Decaprenyl-diphosphate:isopentenyl-diphosphate, EC 2.5.1.31
   7 Isopentenyldiphosphate + trans,trans,cis-Geranylgeranyl diphosphate → 7 PPi + Bactoprenyl diphosphate  (cytosol)
   Genes: peg.1471

5. Dimethylallyl-diphosphate:isopentenyl-diphosphate, EC 2.5.1.10
   Isopentenyldiphosphate + DMAPP → PPi + Geranyldiphosphate  (cytosol)
   Genes: (peg.2921) or (peg.2768)

6. 1-hydroxy-2-methyl-2-(E)-butenyl 4-diphosphate reductase (dmpp), EC 1.17.1.2
   NADH + H+ + 1-Hydroxy-2-methyl-2-butenyl 4-diphosphate → H2O + NAD + DMAPP  (cytosol)
   Genes: peg.1238

7. isopentenyl-diphosphate:NAD(P)+ oxidoreductase, EC 1.17.1.2
   NADPH + H+ + 1-Hydroxy-2-methyl-2-butenyl 4-diphosphate → H2O + NADP + Isopentenyldiphosphate  (cytosol)
   Genes: peg.1238

8. dimethyallyl diphosphate:NADP+ oxidoreductase, EC 1.17.1.2
   NADPH + H+ + 1-Hydroxy-2-methyl-2-butenyl 4-diphosphate → H2O + NADP + DMAPP  (cytosol)
   Genes: peg.1238

9. 1-Deoxy-D-xylulose-5-phosphate isomeroreductase, EC 1.1.1.267
   NADP + 2-C-methyl-D-erythritol4-phosphate ⇌ NADPH + H+ + 1-deoxy-D-xylulose5-phosphate  (cytosol)
   Genes: peg.1469

10. CTP: 2-C-Methyl-D-erythritol 4-phosphate cytidylyltransferase, EC 2.7.7.60
   CTP + 2-C-methyl-D-erythritol4-phosphate ⇌ PPi + 4--cytidine5-diphospho-2-C-methyl-D-erythritol  (cytosol)
   Genes: peg.1814

11. ATP: 4-(Cytidine 5'-diphospho)-2-C-methyl-D-erythritol, EC 2.7.1.148
   ATP + 4--cytidine5-diphospho-2-C-methyl-D-erythritol ⇌ ADP + 2-phospho-4--cytidine5-diphospho-2-C-methyl-D-erythritol  (cytosol)
   Genes: peg.947

12. 2-Phospho-4-(cytidine 5'-diphospho)-2-C-methyl-D-erythritol, EC 4.6.1.12
   2-phospho-4--cytidine5-diphospho-2-C-methyl-D-erythritol ⇌ CMP + 2-C-methyl-D-erythritol2-4-cyclodiphosphate  (cytosol)
   Genes: peg.1815

Genes: peg.1815, peg.1238, peg.2921, peg.2768, peg.947, peg.1471, peg.1469, peg.1814

Subsystem: Terpenoid backbone biosynthesis